One subsystem of ec042 (PaulineGHG/aucomana), a genome-scale metabolic model of an organism or community that the file does not name: 5 reactions and 11 genes.

reaction | equation | compartment | EC | gene rule | PMID
2-ketobutyrate synthase | 2-oxobutanoate + 2 an oxidized ferredoxin [iron-sulfur] cluster + CoA <-> propanoyl-CoA + 2 a reduced ferredoxin [iron-sulfur] cluster + CO2 + H+ | cytosol | - | EC042_2449 | -
2-aceto-2-hydroxy-butyrate synthase | H+ + pyruvate + 2-oxobutanoate -> (S)-2-aceto-2-hydroxybutanoate + CO2 | cytosol | - | (EC042_4025) or (EC042_4026) or (EC042_0080) or (EC042_4147) or (EC042_4146) or (EC042_0079) or (EC042_4756A) | -
branched-chain amino-acid aminotransferase | L-isoleucine + 2-oxoglutarate <-> L-glutamate + (3S)-3-methyl-2-oxopentanoate | cytosol | - | EC042_4148 | -
2,3-Dihydroxy-3-methylvalerate dehydratase | (R)-2,3-dihydroxy-3-methylpentanoate -> (3S)-3-methyl-2-oxopentanoate + H2O | cytosol | - | EC042_4149 | -
propionate--coA ligase | CoA + propanoate + ATP -> propanoyl-CoA + diphosphate + AMP | cytosol | - | EC042_0371 | -

Genes: EC042_2449, EC042_4025, EC042_4026, EC042_0080, EC042_4147, EC042_4146, EC042_0079, EC042_4756A, EC042_4148, EC042_4149, EC042_0371

Subsystem: L-isoleucine biosynthesis IV